One subsystem of Nostoc-punctiforme (paromita98/RECONSTRUCTION-OF-GENOME-SCALE-METABOLIC-MODEL), a genome-scale metabolic model of Nostoc punctiforme: 4 reactions and 1 gene.

1. L-Leucine:2-oxoglutarate aminotransferase, EC 2.6.1.42
   2-Oxoglutarate + L-Leucine <-> L-Glutamate + 4MOP  (cytosol)

2. L-Valine:2-oxoglutarate aminotransferase, EC 2.6.1.42
   2-Oxoglutarate + L-Valine <-> L-Glutamate + 3-Methyl-2-oxobutanoate  (cytosol)

3. L-Isoleucine:2-oxoglutarate aminotransferase, EC 2.6.1.42
   2-Oxoglutarate + L-Isoleucine <-> L-Glutamate + 3MOP  (cytosol)

4. L-Valine:pyruvate aminotransferase, EC 2.6.1.66
   Pyruvate + L-Valine <-> L-Alanine + 3-Methyl-2-oxobutanoate  (cytosol)
   Genes: NC_010628_1_2386835_2388070

Subsystem: L-alanine biosynthesis I